A KEGG organism pathway
Organism: Spongiibacter sp. IMCC21906 (Prokaryotes > Bacteria > other Gammaproteobacteria > Spongiibacter) (part 3 of 3)
Genes are placed on KEGG's reference pathway by orthology. The organism may not use every step.

## Further reactions
  Phosphatidate <=> 1-Acyl-sn-glycerol 3-phosphate. Phosphatidate + CoA <=> 1-Acyl-sn-glycerol 3-phosphate + Acyl-CoA (R02241, EC 2.3.1.51). Catalysed by 1-acyl-sn-glycerol-3-phosphate acyltransferase: IMCC21906_00434; TAG lipase / steryl ester hydrolase / phospholipase A2 / LPA acyltransferase: IMCC21906_01023, IMCC21906_01390, IMCC21906_01799.
  1,2-Diacyl-sn-glycerol <=> Phosphatidate. ATP + 1,2-Diacyl-sn-glycerol <=> ADP + Phosphatidate (R02240, EC 2.7.1.107). Catalysed by diacylglycerol kinase (ATP): IMCC21906_00961.
  Links Triacylglycerol and 1,2-Diacyl-sn-glycerol. Triacylglycerol + CoA <=> 1,2-Diacyl-sn-glycerol + Acyl-CoA (R02251, EC 2.3.1.20). Catalysed by wax synthase / diacylglycerol O-acyltransferase: IMCC21906_00999, IMCC21906_01065, IMCC21906_01391, IMCC21906_01627, IMCC21906_02467, IMCC21906_02776.
  Phosphatidylcholine <=> (9Z,12Z,15Z)-Octadecatrienoic acid. Phosphatidylcholine + H2O <=> 1-Acyl-sn-glycero-3-phosphocholine + (9Z,12Z,15Z)-Octadecatrienoic acid (R07859, EC 3.1.1.4). Catalysed by phospholipase A1/A2: IMCC21906_01267; TAG lipase / steryl ester hydrolase / phospholipase A2 / LPA acyltransferase: IMCC21906_01023, IMCC21906_01390, IMCC21906_01799.
  Phosphatidylcholine <=> (9Z,12Z,15Z)-Octadecatrienoic acid. Phosphatidylcholine + H2O <=> 2-Acyl-sn-glycero-3-phosphocholine + (9Z,12Z,15Z)-Octadecatrienoic acid (R07860, EC 3.1.1.32). Catalysed by phospholipase A1/A2: IMCC21906_01267.
  ADP <=> ATP. ATP + NDP <=> ADP + Nucleoside triphosphate (R00331, EC 2.7.4.6). Catalysed by nucleoside-diphosphate kinase: IMCC21906_02615.
  L-Glutamate 5-semialdehyde <=> L-Glutamyl 5-phosphate. L-Glutamate 5-semialdehyde + Orthophosphate + NADP+ <=> L-Glutamyl 5-phosphate + NADPH + H+ (R03313, EC 1.2.1.41). Catalysed by glutamate-5-semialdehyde dehydrogenase: IMCC21906_03211.
  N-Acetyl-L-glutamate 5-semialdehyde <=> N-Acetyl-L-glutamate 5-phosphate. N-Acetyl-L-glutamate 5-semialdehyde + Orthophosphate + NADP+ <=> N-Acetyl-L-glutamate 5-phosphate + NADPH + H+ (R03443, EC 1.2.1.38). Catalysed by N-acetyl-gamma-glutamyl-phosphate reductase: IMCC21906_00881.
  L-Ornithine <=> Putrescine. L-Ornithine <=> Putrescine + CO2 (R00670, EC 4.1.1.17). Catalysed by ornithine decarboxylase: IMCC21906_01505.
  S-Adenosylmethioninamine + Putrescine <=> Spermidine. S-Adenosylmethioninamine + Putrescine <=> 5'-Methylthioadenosine + Spermidine (R01920, EC 2.5.1.16). Catalysed by spermidine synthase: IMCC21906_01509.
  sn-Glycerol 3-phosphate <=> Glycerone phosphate. sn-Glycerol 3-phosphate + NAD+ <=> Glycerone phosphate + NADH + H+ (R00842, EC 1.1.1.94). Catalysed by glycerol-3-phosphate dehydrogenase (NAD(P)+): IMCC21906_02209.
  sn-Glycerol 3-phosphate <=> Glycerone phosphate. sn-Glycerol 3-phosphate + NADP+ <=> Glycerone phosphate + NADPH + H+ (R00844, EC 1.1.1.94). Catalysed by glycerol-3-phosphate dehydrogenase (NAD(P)+): IMCC21906_02209.
  sn-Glycerol 3-phosphate <=> 1-Acyl-sn-glycerol 3-phosphate. sn-Glycerol 3-phosphate + Acyl-CoA <=> 1-Acyl-sn-glycerol 3-phosphate + CoA (R00851, EC 2.3.1.15). Catalysed by glycerol-3-phosphate O-acyltransferase: IMCC21906_01000, IMCC21906_01388, IMCC21906_01544.
  D-Ribulose 5-phosphate <=> D-Xylulose 5-phosphate (R01529, EC 5.1.3.1). Catalysed by ribulose-phosphate 3-epimerase: IMCC21906_01520.
  2-Polyprenyl-6-methoxyphenol <=> 2-Polyprenyl-6-methoxy-1,4-benzoquinone. 2-Polyprenyl-6-methoxyphenol + Oxygen <=> 2-Polyprenyl-6-methoxy-1,4-benzoquinone + H2O (R08773, EC 1.14.13.-). Catalysed by 2-octaprenyl-6-methoxyphenol hydroxylase: IMCC21906_00786.
  2-Polyprenyl-6-methoxy-1,4-benzoquinone <=> 2-Polyprenyl-3-methyl-6-methoxy-1,4-benzoquinone. 2-Polyprenyl-6-methoxy-1,4-benzoquinone + S-Adenosyl-L-methionine <=> 2-Polyprenyl-3-methyl-6-methoxy-1,4-benzoquinone + S-Adenosyl-L-homocysteine (R08774). Catalysed by demethylmenaquinone methyltransferase / 2-methoxy-6-polyprenyl-1,4-benzoquinol methylase: IMCC21906_02867.
  2-Polyprenyl-3-methyl-6-methoxy-1,4-benzoquinone <=> 2-Polyprenyl-3-methyl-5-hydroxy-6-methoxy-1,4-benzoquinone. 2-Polyprenyl-3-methyl-6-methoxy-1,4-benzoquinone + Reduced acceptor + Oxygen <=> 2-Polyprenyl-3-methyl-5-hydroxy-6-methoxy-1,4-benzoquinone + Acceptor + H2O (R08775, EC 1.14.13.-). Catalysed by 3-demethoxyubiquinol 3-hydroxylase: IMCC21906_01315.
  D-Fructose 1,6-bisphosphate <=> Glycerone phosphate + D-Glyceraldehyde 3-phosphate (R01068, EC 4.1.2.13). Catalysed by fructose-bisphosphate aldolase, class II: IMCC21906_00768.
  D-Glyceraldehyde 3-phosphate <=> Glycerone phosphate (R01015, EC 5.3.1.1). Catalysed by triosephosphate isomerase (TIM): IMCC21906_03126.
  D-Glyceraldehyde 3-phosphate <=> 3-Phospho-D-glyceroyl phosphate. D-Glyceraldehyde 3-phosphate + Orthophosphate + NAD+ <=> 3-Phospho-D-glyceroyl phosphate + NADH + H+ (R01061, EC 1.2.1.12). Catalysed by glyceraldehyde 3-phosphate dehydrogenase (phosphorylating): IMCC21906_02055.
  D-Glyceraldehyde 3-phosphate + D-Fructose 6-phosphate <=> D-Erythrose 4-phosphate + D-Xylulose 5-phosphate. D-Fructose 6-phosphate + D-Glyceraldehyde 3-phosphate <=> D-Erythrose 4-phosphate + D-Xylulose 5-phosphate (R01067, EC 2.2.1.1). Catalysed by transketolase: IMCC21906_00765.
  D-Glyceraldehyde 3-phosphate + Sedoheptulose 7-phosphate <=> D-Xylulose 5-phosphate + D-Ribose 5-phosphate. Sedoheptulose 7-phosphate + D-Glyceraldehyde 3-phosphate <=> D-Ribose 5-phosphate + D-Xylulose 5-phosphate (R01641, EC 2.2.1.1). Catalysed by transketolase: IMCC21906_00765.
  D-Ribose 5-phosphate <=> 5-Phospho-alpha-D-ribose 1-diphosphate. ATP + D-Ribose 5-phosphate <=> AMP + 5-Phospho-alpha-D-ribose 1-diphosphate (R01049, EC 2.7.6.1). Catalysed by ribose-phosphate pyrophosphokinase: IMCC21906_03159.
  D-Ribose 5-phosphate <=> D-Ribulose 5-phosphate (R01056, EC 5.3.1.6). Catalysed by ribose 5-phosphate isomerase A: IMCC21906_00779.
  D-Glyceraldehyde 3-phosphate + Sedoheptulose 7-phosphate <=> D-Erythrose 4-phosphate + D-Fructose 6-phosphate. Sedoheptulose 7-phosphate + D-Glyceraldehyde 3-phosphate <=> D-Erythrose 4-phosphate + D-Fructose 6-phosphate (R08575, EC 2.2.1.2). Catalysed by transaldolase: IMCC21906_01939.
  D-Fructose 6-phosphate <=> D-Fructose 1,6-bisphosphate. D-Fructose 1,6-bisphosphate + H2O <=> D-Fructose 6-phosphate + Orthophosphate (R00762, EC 3.1.3.11). Catalysed by fructose-1,6-bisphosphatase I: IMCC21906_00749.
  2-Oxoadipate <=> Glutaryl-CoA. 2-Oxoadipate + CoA + NAD+ <=> Glutaryl-CoA + CO2 + NADH + H+ (R01933, EC 1.2.1.-). Catalysed by dihydrolipoyl dehydrogenase: IMCC21906_02214; 2-oxoglutarate dehydrogenase E2 component (dihydrolipoamide succinyltransferase): IMCC21906_02215.
  Indole <=> L-Tryptophan. L-Serine + Indole <=> L-Tryptophan + H2O (R00674, EC 4.2.1.20). Catalysed by tryptophan synthase alpha chain: IMCC21906_02299; tryptophan synthase beta chain: IMCC21906_02300.
  S-Adenosyl-L-methionine <=> S-Adenosylmethioninamine. S-Adenosyl-L-methionine + H+ <=> S-Adenosylmethioninamine + CO2 (R00178, EC 4.1.1.50). Catalysed by S-adenosylmethionine decarboxylase: IMCC21906_01510.
  Urea <=> Urea-1-carboxylate. ATP + Urea + HCO3- <=> ADP + Orthophosphate + Urea-1-carboxylate (R00774, EC 6.3.4.6). Catalysed by urea/guanidine carboxylase: IMCC21906_01594.
  Urea-1-carboxylate <=> CO2. Urea-1-carboxylate + H2O <=> 2 CO2 + 2 Ammonia (R00005, EC 3.5.1.54). Catalysed by allophanate hydrolase: IMCC21906_01595.
  L-Arginine <=> Agmatine. L-Arginine <=> Agmatine + CO2 (R00566, EC 4.1.1.19). Catalysed by arginine decarboxylase: IMCC21906_01508.
  Isocitrate <=> Oxalosuccinate. Isocitrate + NADP+ <=> Oxalosuccinate + NADPH + H+ (R01899, EC 1.1.1.42). Catalysed by isocitrate dehydrogenase: IMCC21906_01996.
  Oxalosuccinate <=> 2-Oxoglutarate. Oxalosuccinate <=> 2-Oxoglutarate + CO2 (R00268, EC 1.1.1.42). Catalysed by isocitrate dehydrogenase: IMCC21906_01996.
  (S)-Malate <=> Fumarate. (S)-Malate <=> Fumarate + H2O (R01082, EC 4.2.1.2). Catalysed by fumarate hydratase, class I: IMCC21906_01279; fumarate hydratase, class II: IMCC21906_02353.
  D-Glucose 1-phosphate <=> alpha-D-Glucose 6-phosphate (R00959, EC 5.4.2.2). Catalysed by phosphomannomutase / phosphoglucomutase: IMCC21906_00289.
  alpha-D-Glucose 6-phosphate <=> beta-D-Glucose 6-phosphate (R02739, EC 5.1.3.15, 5.3.1.9). Catalysed by glucose-6-phosphate 1-epimerase: IMCC21906_01273; glucose-6-phosphate isomerase: IMCC21906_00952.
  beta-D-Glucose 6-phosphate <=> D-Glucono-1,5-lactone 6-phosphate. beta-D-Glucose 6-phosphate + NADP+ <=> D-Glucono-1,5-lactone 6-phosphate + NADPH + H+ (R02736, EC 1.1.1.363, 1.1.1.49). Catalysed by glucose-6-phosphate 1-dehydrogenase: IMCC21906_01535.
  D-Glucono-1,5-lactone 6-phosphate <=> 6-Phospho-D-gluconate. D-Glucono-1,5-lactone 6-phosphate + H2O <=> 6-Phospho-D-gluconate (R02035, EC 3.1.1.31). Catalysed by 6-phosphogluconolactonase: IMCC21906_01534.
  beta-D-Glucose 6-phosphate <=> D-Glucono-1,5-lactone 6-phosphate. beta-D-Glucose 6-phosphate + NAD+ <=> D-Glucono-1,5-lactone 6-phosphate + NADH + H+ (R10907, EC 1.1.1.363). Catalysed by glucose-6-phosphate 1-dehydrogenase: IMCC21906_01535.
  alpha-D-Glucose 6-phosphate <=> beta-D-Fructose 6-phosphate (R02740, EC 5.3.1.9). Catalysed by glucose-6-phosphate isomerase: IMCC21906_00952.
  alpha-D-Glucose 6-phosphate <=> D-Fructose 6-phosphate (R13199, EC 5.3.1.9). Catalysed by glucose-6-phosphate isomerase: IMCC21906_00952.
  D-Glucose 1-phosphate <=> D-Glucose 6-phosphate (R08639, EC 5.4.2.2). Catalysed by phosphomannomutase / phosphoglucomutase: IMCC21906_00289.
  D-Glucose 6-phosphate <=> D-Glucose. ATP + D-Glucose <=> ADP + D-Glucose 6-phosphate (R00299, EC 2.7.1.2). Catalysed by glucokinase: IMCC21906_03036.
  D-Glucose 6-phosphate <=> D-Fructose 6-phosphate (R00771, EC 5.3.1.9). Catalysed by glucose-6-phosphate isomerase: IMCC21906_00952.
  1D-myo-Inositol 3-phosphate <=> myo-Inositol. 1D-myo-Inositol 3-phosphate + H2O <=> myo-Inositol + Orthophosphate (R01187, EC 3.1.3.25). Catalysed by myo-inositol-1(or 4)-monophosphatase: IMCC21906_01891.
  L-Homoserine <=> O-Succinyl-L-homoserine. Succinyl-CoA + L-Homoserine <=> CoA + O-Succinyl-L-homoserine (R01777, EC 2.3.1.46). Catalysed by homoserine O-acetyltransferase/O-succinyltransferase: IMCC21906_00247.
  Succinate <=> Succinyl-CoA. ATP + Succinate + CoA <=> ADP + Orthophosphate + Succinyl-CoA (R00405, EC 6.2.1.5). Catalysed by succinyl-CoA synthetase alpha subunit: IMCC21906_02212; succinyl-CoA synthetase beta subunit: IMCC21906_02213.
  Succinate <=> Fumarate. Quinone + Succinate <=> Hydroquinone + Fumarate (R02164, EC 1.3.5.1). Catalysed by succinate dehydrogenase flavoprotein subunit: IMCC21906_02218; succinate dehydrogenase iron-sulfur subunit: IMCC21906_02217; succinate dehydrogenase cytochrome b subunit: IMCC21906_02220; succinate dehydrogenase membrane anchor subunit: IMCC21906_02219.
  L-Threonine <=> 2-Oxobutanoate. L-Threonine <=> 2-Oxobutanoate + Ammonia (R00996, EC 4.3.1.19). Catalysed by threonine dehydratase: IMCC21906_00780.
  beta-Citronellol <=> (R)-(+)-Citronellal. beta-Citronellol + NAD+ <=> (R)-(+)-Citronellal + NADH + H+ (R10125, EC 1.1.1.-). Catalysed by citronellol/citronellal dehydrogenase: IMCC21906_00045, IMCC21906_02695.
  Fe-coproporphyrin III <=> Coproporphyrin III. Fe-coproporphyrin III + 2 H+ <=> Coproporphyrin III + Fe2+ (R11329, EC 4.99.1.9). Catalysed by protoporphyrin/coproporphyrin ferrochelatase: IMCC21906_01843.
  Aminofructose 6-phosphate <=> Iminoerythrose 4-phosphate. Aminofructose 6-phosphate + D-Ribose 5-phosphate <=> Iminoerythrose 4-phosphate + Sedoheptulose 7-phosphate (R06590, EC 2.2.1.1). Catalysed by transketolase: IMCC21906_00765.
  AMP <=> ADP. ATP + AMP <=> 2 ADP (R00127, EC 2.7.4.3). Catalysed by adenylate kinase: IMCC21906_01842.
  IMP <=> 1-(5'-Phosphoribosyl)-5-formamido-4-imidazolecarboxamide. IMP + H2O <=> 1-(5'-Phosphoribosyl)-5-formamido-4-imidazolecarboxamide (R01127, EC 3.5.4.10). Catalysed by phosphoribosylaminoimidazolecarboxamide formyltransferase / IMP cyclohydrolase: IMCC21906_01318.
  IMP <=> Xanthosine 5'-phosphate. IMP + NAD+ + H2O <=> Xanthosine 5'-phosphate + NADH + H+ (R01130, EC 1.1.1.205). Catalysed by IMP dehydrogenase: IMCC21906_01875.
  Xanthosine 5'-phosphate <=> Xanthine. Xanthosine 5'-phosphate + Diphosphate <=> Xanthine + 5-Phospho-alpha-D-ribose 1-diphosphate (R02142, EC 2.4.2.22). Catalysed by xanthine phosphoribosyltransferase: IMCC21906_02518.
  Xanthosine 5'-phosphate <=> Xanthosine. Xanthosine 5'-phosphate + H2O <=> Xanthosine + Orthophosphate (R02719, EC 3.1.3.5). Catalysed by 5'-nucleotidase: IMCC21906_01976; 5'-nucleotidase / UDP-sugar diphosphatase: IMCC21906_03195.
  Xanthosine <=> Xanthine. Xanthosine + Orthophosphate <=> Xanthine + alpha-D-Ribose 1-phosphate (R02297, EC 2.4.2.1). Catalysed by purine/pyrimidine-nucleoside phosphorylase: IMCC21906_02417.
  Sulfate <=> Adenylyl sulfate. ATP + Sulfate <=> Diphosphate + Adenylyl sulfate (R00529, EC 2.7.7.4). Catalysed by sulfate adenylyltransferase: IMCC21906_02454.
  N-Acetylornithine <=> L-Ornithine. N-Acetylornithine + H2O <=> Acetate + L-Ornithine (R00669, EC 3.5.1.16). Catalysed by acetylornithine deacetylase: IMCC21906_00282.
  Ethanol <=> Acetaldehyde. Ethanol + NADP+ <=> Acetaldehyde + NADPH + H+ (R00746, EC 1.1.1.2). Catalysed by alcohol dehydrogenase (NADP+): IMCC21906_00204.
  Ethanol <=> Acetaldehyde. Ethanol + NAD+ <=> Acetaldehyde + NADH + H+ (R00754, EC 1.1.1.1). Catalysed by S-(hydroxymethyl)glutathione dehydrogenase / alcohol dehydrogenase: IMCC21906_01885.
  5-Phosphoribosylamine <=> 5-Phospho-alpha-D-ribose 1-diphosphate. 5-Phosphoribosylamine + Diphosphate + L-Glutamate <=> L-Glutamine + 5-Phospho-alpha-D-ribose 1-diphosphate + H2O (R01072, EC 2.4.2.14). Catalysed by amidophosphoribosyltransferase: IMCC21906_02294.
  L-Leucine <=> 4-Methyl-2-oxopentanoate. L-Leucine + 2-Oxoglutarate <=> 4-Methyl-2-oxopentanoate + L-Glutamate (R01090, EC 2.6.1.42). Catalysed by branched-chain amino acid aminotransferase: IMCC21906_00277.
  Butanoyl-CoA <=> Crotonoyl-CoA. Butanoyl-CoA + NAD+ <=> Crotonoyl-CoA + NADH + H+ (R01171, EC 1.3.1.44). Catalysed by enoyl-[acyl-carrier protein] reductase / trans-2-enoyl-CoA reductase (NAD+): IMCC21906_01538.
  Butanoyl-CoA <=> Crotonoyl-CoA. Butanoyl-CoA + FAD <=> FADH2 + Crotonoyl-CoA (R01175, EC 1.3.8.7). Catalysed by acyl-CoA dehydrogenase: IMCC21906_00675, IMCC21906_00989, IMCC21906_01452, IMCC21906_02697.
  beta-D-Glucose <=> beta-D-Glucose 6-phosphate. ATP + beta-D-Glucose <=> ADP + beta-D-Glucose 6-phosphate (R01600, EC 2.7.1.2). Catalysed by glucokinase: IMCC21906_03036.
  Apo-[acyl-carrier protein] <=> Acyl-carrier protein. CoA + Apo-[acyl-carrier protein] <=> Adenosine 3',5'-bisphosphate + Acyl-carrier protein (R01625, EC 2.7.8.7). Catalysed by enterobactin synthetase component D / holo-[acyl-carrier protein] synthase: IMCC21906_00035.
  alpha-D-Glucose <=> alpha-D-Glucose 6-phosphate. ATP + alpha-D-Glucose <=> ADP + alpha-D-Glucose 6-phosphate (R01786, EC 2.7.1.2). Catalysed by glucokinase: IMCC21906_03036.
  (S)-3-Hydroxybutanoyl-CoA <=> Acetoacetyl-CoA. (S)-3-Hydroxybutanoyl-CoA + NAD+ <=> Acetoacetyl-CoA + NADH + H+ (R01975, EC 1.1.1.35). Catalysed by 3-hydroxyacyl-CoA dehydrogenase / enoyl-CoA hydratase / 3-hydroxybutyryl-CoA epimerase: IMCC21906_01386; 3-hydroxyacyl-CoA dehydrogenase / enoyl-CoA hydratase / 3-hydroxybutyryl-CoA epimerase / enoyl-CoA isomerase: IMCC21906_02146.
  N-Acetylornithine <=> N-Acetyl-L-glutamate 5-semialdehyde. N-Acetylornithine + 2-Oxoglutarate <=> N-Acetyl-L-glutamate 5-semialdehyde + L-Glutamate (R02283, EC 2.6.1.11). Catalysed by acetylornithine/N-succinyldiaminopimelate aminotransferase: IMCC21906_01149.
  Long-chain alcohol <=> Wax ester. Long-chain acyl-CoA + Long-chain alcohol <=> CoA + Wax ester (R13459, EC 2.3.1.75). Catalysed by wax synthase / diacylglycerol O-acyltransferase: IMCC21906_00999, IMCC21906_01065, IMCC21906_01391, IMCC21906_01627, IMCC21906_02467, IMCC21906_02776.
  (S)-3-Hydroxybutanoyl-CoA <=> Crotonoyl-CoA. (S)-3-Hydroxybutanoyl-CoA <=> Crotonoyl-CoA + H2O (R03026, EC 4.2.1.17). Catalysed by 3-hydroxyacyl-CoA dehydrogenase / enoyl-CoA hydratase / 3-hydroxybutyryl-CoA epimerase: IMCC21906_01386; 3-hydroxyacyl-CoA dehydrogenase / enoyl-CoA hydratase / 3-hydroxybutyryl-CoA epimerase / enoyl-CoA isomerase: IMCC21906_02146.
  (S)-2-Methylbutanoyl-CoA <=> 2-Methylbut-2-enoyl-CoA. (S)-2-Methylbutanoyl-CoA + Acceptor <=> 2-Methylbut-2-enoyl-CoA + Reduced acceptor (R03172, EC 1.3.8.7). Catalysed by acyl-CoA dehydrogenase: IMCC21906_00675, IMCC21906_00989, IMCC21906_01452, IMCC21906_02697.
  5-Phosphoribosylamine <=> 5'-Phosphoribosylglycinamide. ATP + 5-Phosphoribosylamine + Glycine <=> ADP + Orthophosphate + 5'-Phosphoribosylglycinamide (R04144, EC 6.3.4.13). Catalysed by phosphoribosylamine---glycine ligase: IMCC21906_01317.
  5'-Phosphoribosylglycinamide <=> 5'-Phosphoribosyl-N-formylglycinamide. 10-Formyltetrahydrofolate + 5'-Phosphoribosylglycinamide <=> Tetrahydrofolate + 5'-Phosphoribosyl-N-formylglycinamide (R04325, EC 2.1.2.2). Catalysed by phosphoribosylglycinamide formyltransferase 1: IMCC21906_01431.
  5'-Phosphoribosyl-N-formylglycinamide <=> 2-(Formamido)-N1-(5'-phosphoribosyl)acetamidine. ATP + 5'-Phosphoribosyl-N-formylglycinamide + L-Glutamine + H2O <=> ADP + Orthophosphate + 2-(Formamido)-N1-(5'-phosphoribosyl)acetamidine + L-Glutamate (R04463, EC 6.3.5.3). Catalysed by phosphoribosylformylglycinamidine synthase: IMCC21906_01888.
  2-(Formamido)-N1-(5'-phosphoribosyl)acetamidine <=> Aminoimidazole ribotide. ATP + 2-(Formamido)-N1-(5'-phosphoribosyl)acetamidine <=> ADP + Orthophosphate + Aminoimidazole ribotide (R04208, EC 6.3.3.1). Catalysed by phosphoribosylformylglycinamidine cyclo-ligase: IMCC21906_01432.
  Aminoimidazole ribotide <=> 5-Carboxyamino-1-(5-phospho-D-ribosyl)imidazole. ATP + Aminoimidazole ribotide + HCO3- <=> ADP + Orthophosphate + 5-Carboxyamino-1-(5-phospho-D-ribosyl)imidazole (R07404, EC 6.3.4.18). Catalysed by 5-(carboxyamino)imidazole ribonucleotide synthase: IMCC21906_00105.
  5-Carboxyamino-1-(5-phospho-D-ribosyl)imidazole <=> 1-(5-Phospho-D-ribosyl)-5-amino-4-imidazolecarboxylate (R07405, EC 5.4.99.18). Catalysed by 5-(carboxyamino)imidazole ribonucleotide mutase: IMCC21906_00104.
  1-(5-Phospho-D-ribosyl)-5-amino-4-imidazolecarboxylate <=> 1-(5'-Phosphoribosyl)-5-amino-4-(N-succinocarboxamide)-imidazole. ATP + 1-(5-Phospho-D-ribosyl)-5-amino-4-imidazolecarboxylate + L-Aspartate <=> ADP + Orthophosphate + 1-(5'-Phosphoribosyl)-5-amino-4-(N-succinocarboxamide)-imidazole (R04591, EC 6.3.2.6). Catalysed by phosphoribosylaminoimidazole-succinocarboxamide synthase: IMCC21906_02667.
  1-(5'-Phosphoribosyl)-5-amino-4-(N-succinocarboxamide)-imidazole <=> 1-(5'-Phosphoribosyl)-5-amino-4-imidazolecarboxamide. 1-(5'-Phosphoribosyl)-5-amino-4-(N-succinocarboxamide)-imidazole <=> Fumarate + 1-(5'-Phosphoribosyl)-5-amino-4-imidazolecarboxamide (R04559, EC 4.3.2.2). Catalysed by adenylosuccinate lyase: IMCC21906_01991.
  1-(5'-Phosphoribosyl)-5-amino-4-imidazolecarboxamide <=> 1-(5'-Phosphoribosyl)-5-formamido-4-imidazolecarboxamide. 10-Formyltetrahydrofolate + 1-(5'-Phosphoribosyl)-5-amino-4-imidazolecarboxamide <=> Tetrahydrofolate + 1-(5'-Phosphoribosyl)-5-formamido-4-imidazolecarboxamide (R04560, EC 2.1.2.3). Catalysed by phosphoribosylaminoimidazolecarboxamide formyltransferase / IMP cyclohydrolase: IMCC21906_01318.
  5'-Phosphoribosylglycinamide <=> 5'-Phosphoribosyl-N-formylglycinamide. Formate + ATP + 5'-Phosphoribosylglycinamide <=> ADP + Orthophosphate + 5'-Phosphoribosyl-N-formylglycinamide (R06974, EC 6.3.1.21). Catalysed by phosphoribosylglycinamide formyltransferase 2: IMCC21906_00713.
  (2S,3S)-3-Hydroxy-2-methylbutanoyl-CoA <=> 2-Methylacetoacetyl-CoA. (2S,3S)-3-Hydroxy-2-methylbutanoyl-CoA + NAD+ <=> 2-Methylacetoacetyl-CoA + NADH + H+ (R04203, EC 1.1.1.35). Catalysed by 3-hydroxyacyl-CoA dehydrogenase / enoyl-CoA hydratase / 3-hydroxybutyryl-CoA epimerase: IMCC21906_01386; 3-hydroxyacyl-CoA dehydrogenase / enoyl-CoA hydratase / 3-hydroxybutyryl-CoA epimerase / enoyl-CoA isomerase: IMCC21906_02146.
  (2S,3S)-3-Hydroxy-2-methylbutanoyl-CoA <=> 2-Methylbut-2-enoyl-CoA. (2S,3S)-3-Hydroxy-2-methylbutanoyl-CoA <=> 2-Methylbut-2-enoyl-CoA + H2O (R04204, EC 4.2.1.17). Catalysed by 3-hydroxyacyl-CoA dehydrogenase / enoyl-CoA hydratase / 3-hydroxybutyryl-CoA epimerase: IMCC21906_01386; 3-hydroxyacyl-CoA dehydrogenase / enoyl-CoA hydratase / 3-hydroxybutyryl-CoA epimerase / enoyl-CoA isomerase: IMCC21906_02146.
  2-Octaprenyl-6-methoxy-1,4-benzoquinone <=> 2-Octaprenyl-3-methyl-6-methoxy-1,4-benzoquinone. 2-Octaprenyl-6-methoxy-1,4-benzoquinone + S-Adenosyl-L-methionine <=> 2-Octaprenyl-3-methyl-6-methoxy-1,4-benzoquinone + S-Adenosyl-L-homocysteine (R04990). Catalysed by demethylmenaquinone methyltransferase / 2-methoxy-6-polyprenyl-1,4-benzoquinol methylase: IMCC21906_02867.
  2-Octaprenyl-3-methyl-5-hydroxy-6-methoxy-1,4-benzoquinone <=> Ubiquinone-8. 2-Octaprenyl-3-methyl-5-hydroxy-6-methoxy-1,4-benzoquinone + S-Adenosyl-L-methionine <=> Ubiquinone-8 + S-Adenosyl-L-homocysteine (R05614, EC 2.1.1.64). Catalysed by 2-polyprenyl-6-hydroxyphenyl methylase / 3-demethylubiquinone-9 3-methyltransferase: IMCC21906_02404.
  UDP-glucose <=> D-Glucose 1-phosphate. UTP + D-Glucose 1-phosphate <=> Diphosphate + UDP-glucose (R00289, EC 2.7.7.9). Catalysed by UTP--glucose-1-phosphate uridylyltransferase: IMCC21906_00950.
  D-Fructose <=> D-Fructose 6-phosphate. ATP + D-Fructose <=> ADP + D-Fructose 6-phosphate (R00760, EC 2.7.1.4). Catalysed by fructokinase: IMCC21906_01239.
  Links UDP-glucose and UDP-6-sulfoquinovose. UDP-glucose + Sulfite <=> UDP-6-sulfoquinovose + H2O (R05775, EC 3.13.1.1). Catalysed by UDP-sulfoquinovose synthase: IMCC21906_01045.
  Enzyme N6-(dihydrolipoyl)lysine + NAD+ <=> Enzyme N6-(lipoyl)lysine + NADH + H+ (R07618, EC 1.8.1.4). Catalysed by dihydrolipoyl dehydrogenase: IMCC21906_02214.

## Other genes on the map
  IMCC21906_02794: Rhodanese-related sulfurtransferase [K02439; EC 2.8.1.1]
  IMCC21906_02159: phosphate:acyl-(acyl carrier protein) acyltransferase [K03621; EC 2.3.1.274]

This pathway is Biosynthesis of secondary metabolites - Spongiibacter sp. IMCC21906.
KEGG pathway spoi01110

## Modules complete in this genome
  Valine/isoleucine biosynthesis, pyruvate => valine / 2-oxobutanoate => isoleucine (M00019)
  Cysteine biosynthesis, serine => cysteine (M00021)
  Shikimate pathway, phosphoenolpyruvate + erythrose-4P => chorismate (M00022)
  Tryptophan biosynthesis, chorismate => tryptophan (M00023)
  Riboflavin biosynthesis, plants and bacteria, GTP => riboflavin/FMN/FAD (M00125)
  Histidine biosynthesis, PRPP => histidine (M00026)
  Glyoxylate cycle (M00012)
  Ubiquinone biosynthesis, prokaryotes, chorismate (+ polyprenyl-PP) => ubiquinol (M00117)
  Pantothenate biosynthesis, valine/L-aspartate => pantothenate (M00119)
  Threonine biosynthesis, aspartate => homoserine => threonine (M00018)
  Heme biosynthesis, plants and bacteria, glutamate => heme (M00121)
  Leucine biosynthesis, 2-oxoisovalerate => 2-oxoisocaproate (M00432)
  Siroheme biosynthesis, glutamyl-tRNA => siroheme (M00846)
  Aerobactin biosynthesis, lysine => aerobactin (M00918)

## Related pathways
  Glycolysis / Gluconeogenesis; Citrate cycle (TCA cycle); Pentose phosphate pathway; Ascorbate and aldarate metabolism; Ubiquinone and other terpenoid-quinone biosynthesis; Arginine biosynthesis; Purine metabolism; Alanine, aspartate and glutamate metabolism; Glycine, serine and threonine metabolism; Monobactam biosynthesis; Cysteine and methionine metabolism; Valine, leucine and isoleucine degradation; Valine, leucine and isoleucine biosynthesis; Lysine biosynthesis; Carbapenem biosynthesis; Histidine metabolism; Tryptophan metabolism; Phenylalanine, tyrosine and tryptophan biosynthesis; Cyanoamino acid metabolism; Starch and sucrose metabolism; Streptomycin biosynthesis; Polyketide sugar unit biosynthesis; Glycerophospholipid metabolism; alpha-Linolenic acid metabolism; Glyoxylate and dicarboxylate metabolism; Butanoate metabolism; Riboflavin metabolism; Pantothenate and CoA biosynthesis; Porphyrin metabolism; Terpenoid backbone biosynthesis; Biosynthesis of various other secondary metabolites; Biosynthesis of various plant secondary metabolites; Biosynthesis of siderophore group nonribosomal peptides
